# Cardiolipin Biosynthesis CL(10:0/a-17:0/a-17:0/i-24:0) (SMP0179998)

Organism: Homo sapiens
Category: Metabolite Pathway / Metabolic

## Description
Cardiolipin (CL) is an important component of the inner mitochondrial membrane where it constitutes about 20% of the total lipid composition. It is essential for the optimal function of numerous enzymes that are involved in mitochondrial energy metabolism (Wikipedia). Cardiolipin biosynthesis occurs mainly in the mitochondria, but there also exists an alternative synthesis route for CDP-diacylglycerol that takes place in the endoplasmic reticulum. This second route may supplement this pathway. All membrane-localized enzymes are coloured dark green in the image. First, dihydroxyacetone phosphate (or glycerone phosphate) from glycolysis is used by the cytosolic enzyme glycerol-3-phosphate dehydrogenase [NAD(+)] to synthesize sn-glycerol 3-phosphate. Second, the mitochondrial outer membrane enzyme glycerol-3-phosphate acyltransferase esterifies an acyl-group to the sn-1 position of sn-glycerol 3-phosphate to form 1-acyl-sn-glycerol 3-phosphate (lysophosphatidic acid or LPA). Third, the enzyme 1-acyl-sn-glycerol-3-phosphate acyltransferase converts LPA into phosphatidic acid (PA or 1,2-diacyl-sn-glycerol 3-phosphate) by esterifying an acyl-group to the sn-2 position of the glycerol backbone. PA is then transferred to the inner mitochondrial membrane to continue cardiolipin synthesis. Fourth, magnesium-dependent phosphatidate cytidylyltransferase catalyzes the conversion of PA into CDP-diacylglycerol. Fifth, CDP-diacylglycerol--glycerol-3-phosphate 3-phosphatidyltransferase synthesizes phosphatidylglycerophosphate (PGP). Sixth, phosphatidylglycerophosphatase and protein-tyrosine phosphatase dephosphorylates PGP to form phosphatidylglycerol (PG). Last, cardiolipin synthase catalyzes the synthesis of cardiolipin by transferring a phosphatidyl group from a second CDP-diacylglycerol to PG. It requires a divalent metal cation cofactor.

## Reactions among these elements
1. Dihydroxyacetone phosphate + NADH => Glycerol 3-phosphate + NAD; catalyst: Glycerol-3-phosphate dehydrogenase [NAD(+)], cytoplasmic (GPD1)
2. Decanoyl-CoA + Glycerol 3-phosphate => Coenzyme A + LysoPA(10:0/0:0); catalyst: Glycerol-3-phosphate acyltransferase (GPAM), glycerol-3-phosphate acyltransferase
3. LysoPA(10:0/0:0) + Anteisoheptadecanoyl-CoA => Coenzyme A + PA(10:0/a-17:0); catalyst: 1-Acyl-sn-glycerol-3-phosphate acyltransferase epsilon

## Proteins
Glycerol-3-phosphate dehydrogenase [NAD(+)], cytoplasmic (GPD1, P21695); 1-Acyl-sn-glycerol-3-phosphate acyltransferase epsilon (AGPAT5, Q9NUQ2); Phosphatidate cytidylyltransferase 2 (CDS2, O95674); CDP-diacylglycerol--glycerol-3-phosphate 3-phosphatidyltransferase, mitochondrial (PGS1, Q32NB8); Phosphatidylglycerophosphatase and protein-tyrosine phosphatase 1 (PTPMT1, Q8WUK0); Cardiolipin synthase (CRLS1, Q9UJA2); Glycerol-3-phosphate acyltransferase

## Genes in the diagram
GPAM

## Metabolites
Anteisoheptadecanoyl-CoA; CDP-DG(a-17:0/i-24:0); Coenzyme A; Cytidine monophosphate; Cytidine triphosphate; Decanoyl-CoA; Dihydroxyacetone phosphate; Glycerol 3-phosphate; Hydrogen Ion; LysoPA(10:0/0:0); NAD; NADH; PA(10:0/a-17:0); PG(16:0/16:0); Phosphate; Pyrophosphate; Water

## References
PMID 16678169, PMID 21173190, PMID 22409430, PMID 16460752, PMID 24549054, PMID 7772607, PMID 14702039, PMID 17974005